Cardiolipin Biosynthesis CL(15:0/16:0/18:1(9Z)/20:4(8Z,11Z,14Z,17Z)) (SMP0097812, PW098835)

Organism: Drosophila melanogaster
Category: Metabolite Pathway / Metabolic

Description
Cardiolipin (CL) is an important component of the inner mitochondrial membrane where it constitutes about 20% of the total lipid composition. It is essential for the optimal function of numerous enzymes that are involved in mitochondrial energy metabolism (Wikipedia). Cardiolipin biosynthesis occurs mainly in the mitochondria, but there also exists an alternative synthesis route for CDP-diacylglycerol that takes place in the endoplasmic reticulum. This second route may supplement this pathway. All membrane-localized enzymes are coloured dark green in the image. First, dihydroxyacetone phosphate (or glycerone phosphate) from glycolysis is used by the cytosolic enzyme glycerol-3-phosphate dehydrogenase [NAD(+)] to synthesize sn-glycerol 3-phosphate. Second, the mitochondrial outer membrane enzyme glycerol-3-phosphate acyltransferase esterifies an acyl-group to the sn-1 position of sn-glycerol 3-phosphate to form 1-acyl-sn-glycerol 3-phosphate (lysophosphatidic acid or LPA). Third, the enzyme 1-acyl-sn-glycerol-3-phosphate acyltransferase converts LPA into phosphatidic acid (PA or 1,2-diacyl-sn-glycerol 3-phosphate) by esterifying an acyl-group to the sn-2 position of the glycerol backbone. PA is then transferred to the inner mitochondrial membrane to continue cardiolipin synthesis. Fourth, magnesium-dependent phosphatidate cytidylyltransferase catalyzes the conversion of PA into CDP-diacylglycerol. Fifth, CDP-diacylglycerol--glycerol-3-phosphate 3-phosphatidyltransferase synthesizes phosphatidylglycerophosphate (PGP). Sixth, phosphatidylglycerophosphatase and protein-tyrosine phosphatase dephosphorylates PGP to form phosphatidylglycerol (PG). Last, cardiolipin synthase catalyzes the synthesis of cardiolipin by transferring a phosphatidyl group from a second CDP-diacylglycerol to PG. It requires a divalent metal cation cofactor.

Proteins
Phosphatidate cytidylyltransferase (CdsA-RA, B6IDT4); BcDNA.GH07066 (mino, Q9Y137); 1-acyl-sn-glycerol-3-phosphate acyltransferase (Agpat1, Q9VYJ4); Glycerol-3-phosphate dehydrogenase [NAD(+)], cytoplasmic (Gpdh, Q9VML0); CDP-diacylglycerol--glycerol-3-phosphate 3-phosphatidyltransferase (PL D, Q9VE36); Phosphatidylglycerophosphatase and protein-tyrosine phosphatase 1 (PTPMT1, Q9VCI6); Probable cardiolipin synthase (CMP-forming) (CLS, Q9VBN4)

Metabolites
CDP-DG(15:0/16:0); CDP-DG(18:1(9Z)/20:4(8Z,11Z,14Z,17Z)); CL(15:0/16:0/18:1(9Z)/20:4(8Z,11Z,14Z,17Z)); Coenzyme A; Cytidine monophosphate; Cytidine triphosphate; Dihydroxyacetone phosphate; Glycerol 3-phosphate; Hydrogen Ion; LPA(15:0/0:0); NAD; NADH; PA(15:0/16:0); PG(15:0/16:0); PGP(15:0/16:0); Palmityl-CoA; Pentadecanoyl-CoA; Phosphate; Pyrophosphate; Water

Steps
1. NADH + Dihydroxyacetone phosphate + Hydrogen Ion => NAD + Glycerol 3-phosphate; enzyme: Glycerol-3-phosphate dehydrogenase [NAD(+)], cytoplasmic (Gpdh)
2. Pentadecanoyl-CoA + Glycerol 3-phosphate => Coenzyme A + LPA(15:0/0:0); enzyme: BcDNA.GH07066 (mino)
3. Palmityl-CoA + LPA(15:0/0:0) => Coenzyme A + PA(15:0/16:0); enzyme: 1-acyl-sn-glycerol-3-phosphate acyltransferase (Agpat1)
4. Transport: PA(15:0/16:0) [Mitochondrial Outer Membrane] => PA(15:0/16:0) [Mitochondrial Inner Membrane]
5. Cytidine triphosphate + PA(15:0/16:0) => CDP-DG(15:0/16:0) + Pyrophosphate; enzyme: Phosphatidate cytidylyltransferase (CdsA-RA); EC 2.7.7.41
6. CDP-DG(15:0/16:0) + Glycerol 3-phosphate => Cytidine monophosphate + PGP(15:0/16:0); enzyme: CDP-diacylglycerol--glycerol-3-phosphate 3-phosphatidyltransferase (PL D); EC 2.7.8.5
7. PGP(15:0/16:0) + Water => PG(15:0/16:0) + Phosphate; enzyme: Phosphatidylglycerophosphatase and protein-tyrosine phosphatase 1 (PTPMT1)
8. PG(15:0/16:0) + CDP-DG(18:1(9Z)/20:4(8Z,11Z,14Z,17Z)) => Cytidine monophosphate + CL(15:0/16:0/18:1(9Z)/20:4(8Z,11Z,14Z,17Z)); enzyme: Probable cardiolipin synthase (CMP-forming) (CLS)

Linked pathways
Glycolysis via Dihydroxyacetone phosphate

References
PMID 21676256, PMID 22409430, PMID 21985965, PMID 10731132, PMID 12537568, PMID 12537572